Metabolic pathways - Cutibacterium equinum (part 4 of 5)
KEGG pathway cequ01100
Organism: Cutibacterium equinum (Prokaryotes > Bacteria > Actinomycetota > Cutibacterium)
The steps and any description are KEGG's general ones. This genome's genes are matched to them by orthology.

## Further reactions
  L-Glutamate <=> L-Glutamine. L-Glutamine + H2O <=> L-Glutamate + Ammonia (R00256, EC 3.5.1.2, 6.3.5.5). Catalysed by carbamoyl-phosphate synthase large subunit: carB; carbamoyl-phosphate synthase small subunit: O6R08_04475; phosphoribosylformylglycinamidine synthase subunit PurQ / glutaminase: purQ.
  L-Glutamate <=> D-Glutamate (R00260, EC 5.1.1.3). Catalysed by glutamate racemase: murI (O6R08_07550).
  L-Glutamate <=> (S)-1-Pyrroline-5-carboxylate. (S)-1-Pyrroline-5-carboxylate + NAD+ + 2 H2O <=> L-Glutamate + NADH + H+ (R00707, EC 1.2.1.88). Catalysed by RHH-type transcriptional regulator, proline utilization regulon repressor / proline dehydrogenase / delta 1-pyrroline-5-carboxylate dehydrogenase: O6R08_02870.
  2-Oxoglutarate <=> L-Glutamate. L-Glutamate + NAD+ + H2O <=> 2-Oxoglutarate + Ammonia + NADH + H+ (R00243, EC 1.4.1.2). Catalysed by glutamate dehydrogenase: O6R08_05955.
  L-erythro-4-Hydroxyglutamate <=> L-1-Pyrroline-3-hydroxy-5-carboxylate. L-1-Pyrroline-3-hydroxy-5-carboxylate + NAD+ + 2 H2O <=> L-erythro-4-Hydroxyglutamate + NADH + H+ (R04444, EC 1.2.1.88). Catalysed by RHH-type transcriptional regulator, proline utilization regulon repressor / proline dehydrogenase / delta 1-pyrroline-5-carboxylate dehydrogenase: O6R08_02870.
  L-erythro-4-Hydroxyglutamate <=> L-1-Pyrroline-3-hydroxy-5-carboxylate. L-1-Pyrroline-3-hydroxy-5-carboxylate + NADP+ + 2 H2O <=> L-erythro-4-Hydroxyglutamate + NADPH + H+ (R04445, EC 1.2.1.88). Catalysed by RHH-type transcriptional regulator, proline utilization regulon repressor / proline dehydrogenase / delta 1-pyrroline-5-carboxylate dehydrogenase: O6R08_02870.
  L-erythro-4-Hydroxyglutamate <=> L-4-Hydroxyglutamate semialdehyde. L-erythro-4-Hydroxyglutamate + NADH + H+ <=> L-4-Hydroxyglutamate semialdehyde + NAD+ + H2O (R05051, EC 1.2.1.88). Catalysed by RHH-type transcriptional regulator, proline utilization regulon repressor / proline dehydrogenase / delta 1-pyrroline-5-carboxylate dehydrogenase: O6R08_02870.
  Pyridoxine <=> Pyridoxine phosphate. ATP + Pyridoxine <=> ADP + Pyridoxine phosphate (R01909, EC 2.7.1.35). Catalysed by pyridoxine kinase: pdxY (O6R08_05490), O6R08_07725.
  Glycine <=> L-2-Amino-3-oxobutanoic acid. Acetyl-CoA + Glycine <=> CoA + L-2-Amino-3-oxobutanoic acid (R00371, EC 2.3.1.29). Catalysed by glycine C-acetyltransferase: O6R08_01780.
  L-Threonine <=> L-2-Amino-3-oxobutanoic acid. L-Threonine + NAD+ <=> L-2-Amino-3-oxobutanoic acid + NADH + H+ (R01465, EC 1.1.1.103). Catalysed by threonine 3-dehydrogenase: tdh (O6R08_01775).
  Ammonia <=> Carbamoyl phosphate. ATP + Ammonia + HCO3- <=> ADP + Carbamoyl phosphate + H2O (R00150, EC 2.7.2.2). Catalysed by carbamate kinase: arcC (O6R08_09835).
  Acetate <=> Acetyl adenylate. ATP + Acetate <=> Diphosphate + Acetyl adenylate (R00316, EC 6.2.1.1). Catalysed by acetyl-CoA synthetase: acs.
  Acetyl adenylate <=> Acetyl-CoA. Acetyl adenylate + CoA <=> AMP + Acetyl-CoA (R00236, EC 6.2.1.1). Catalysed by acetyl-CoA synthetase: acs.
  Pyruvate <=> (R)-Lactate. (R)-Lactate + Acceptor <=> Pyruvate + Reduced acceptor (R00297, EC 1.1.99.6). Catalysed by D-lactate dehydrogenase: O6R08_03595.
  Pyruvate <=> (S)-Lactate. (S)-Lactate + NAD+ <=> Pyruvate + NADH + H+ (R00703, EC 1.1.1.27). Catalysed by L-lactate dehydrogenase: O6R08_03920, O6R08_08945, O6R08_08950.
  Pyruvate <=> L-Cysteine. L-Cysteine + H2O <=> Hydrogen sulfide + Pyruvate + Ammonia (R00782, EC 4.4.1.13). Catalysed by cysteine-S-conjugate beta-lyase: O6R08_10260.
  L-Cystine <=> Thiocysteine. L-Cystine + H2O <=> Pyruvate + Ammonia + Thiocysteine (R02408, EC 4.4.1.13). Catalysed by cysteine-S-conjugate beta-lyase: O6R08_10260.
  D-Alanine <=> D-Alanyl-D-alanine. ATP + 2 D-Alanine <=> ADP + Orthophosphate + D-Alanyl-D-alanine (R01150, EC 6.3.2.4). Catalysed by D-alanine-D-alanine ligase: O6R08_06110, O6R08_11145.
  Pyruvate <=> Acetate. Pyruvate + Ubiquinone + H2O <=> Acetate + Ubiquinol + CO2 (R03145, EC 1.2.5.1). Catalysed by pyruvate dehydrogenase (quinone): O6R08_06725.
  L-Cysteine + [Enzyme]-cysteine <=> [Enzyme]-S-sulfanylcysteine. [Enzyme]-cysteine + L-Cysteine <=> [Enzyme]-S-sulfanylcysteine + L-Alanine (R07460, EC 2.8.1.7). Catalysed by cysteine desulfurase: O6R08_05045.
  Oxaloacetate <=> Phosphoenolpyruvate. Diphosphate + Oxaloacetate <=> Orthophosphate + Phosphoenolpyruvate + CO2 (R00346, EC 4.1.1.38). Catalysed by phosphoenolpyruvate carboxykinase (diphosphate): O6R08_11125.
  Phosphoenolpyruvate <=> Pyruvate. Nucleoside triphosphate + Pyruvate <=> NDP + Phosphoenolpyruvate (R02320, EC 2.7.1.40). Catalysed by pyruvate kinase: pyk.
  Glyoxylate <=> Glycolate. Glycolate + NAD+ <=> Glyoxylate + NADH + H+ (R00717, EC 1.1.1.26). Catalysed by glyoxylate reductase: O6R08_10770.
  2-Oxoglutarate <=> Succinyl-CoA. 2-Oxoglutarate + CoA + NAD+ <=> Succinyl-CoA + CO2 + NADH + H+ (R08549, EC 1.2.1.105). Catalysed by dihydrolipoyl dehydrogenase: lpdA; multifunctional 2-oxoglutarate metabolism enzyme: O6R08_05710.
  D-Glutamate <=> D-Glutamine. D-Glutamine + H2O <=> D-Glutamate + Ammonia (R01579, EC 3.5.1.2). Catalysed by phosphoribosylformylglycinamidine synthase subunit PurQ / glutaminase: purQ.
  (S)-Methylmalonate semialdehyde <=> Propanoyl-CoA. (S)-Methylmalonate semialdehyde + CoA + NAD+ <=> Propanoyl-CoA + CO2 + NADH + H+ (R00935, EC 1.2.1.27). Catalysed by malonate-semialdehyde dehydrogenase (acetylating) / methylmalonate-semialdehyde dehydrogenase: O6R08_02015.
  2-Methylpropanoyl-CoA <=> [Dihydrolipoyllysine-residue (2-methylpropanoyl)transferase] S-(2-methylpropanoyl)dihydrolipoyllysine. 2-Methylpropanoyl-CoA + Enzyme N6-(dihydrolipoyl)lysine <=> CoA + [Dihydrolipoyllysine-residue (2-methylpropanoyl)transferase] S-(2-methylpropanoyl)dihydrolipoyllysine (R02662, EC 2.3.1.168). Catalysed by 2-oxoisovalerate dehydrogenase E2 component (dihydrolipoyl transacylase): O6R08_09685.
  2-Phenylacetamide <=> Phenylacetic acid. 2-Phenylacetamide + H2O <=> Phenylacetic acid + Ammonia (R02540, EC 3.5.1.4). Catalysed by amidase: O6R08_09425.
  Maleylpyruvate <=> 3-Fumarylpyruvate (R03868, EC 5.2.1.4). Catalysed by maleylpyruvate isomerase: O6R08_03680.
  Itaconate <=> Itaconyl-CoA. ATP + Itaconate + CoA <=> ADP + Orthophosphate + Itaconyl-CoA (R02404, EC 6.2.1.5). Catalysed by succinyl-CoA synthetase alpha subunit: sucD; succinyl-CoA synthetase beta subunit: sucC.
  2-Deoxy-5-keto-D-gluconic acid 6-phosphate <=> 2-Deoxy-5-keto-D-gluconic acid. 2-Deoxy-5-keto-D-gluconic acid + ATP <=> 2-Deoxy-5-keto-D-gluconic acid 6-phosphate + ADP (R05661, EC 2.7.1.92). Catalysed by 5-dehydro-2-deoxygluconokinase: iolC (O6R08_01990).
  D-Fructose 6-phosphate <=> D-Fructose 1,6-bisphosphate. Diphosphate + D-Fructose 6-phosphate <=> Orthophosphate + D-Fructose 1,6-bisphosphate (R00764, EC 2.7.1.90). Catalysed by diphosphate-dependent phosphofructokinase: O6R08_04915; ATP-dependent phosphofructokinase / diphosphate-dependent phosphofructokinase: O6R08_00265.
  GTP <=> Guanosine 3'-diphosphate 5'-triphosphate. ATP + GTP <=> AMP + Guanosine 3'-diphosphate 5'-triphosphate (R00429, EC 2.7.6.5). Catalysed by GTP diphosphokinase / guanosine-3',5'-bis(diphosphate) 3'-diphosphatase: O6R08_05205.
  Guanosine 3'-diphosphate 5'-triphosphate <=> Guanosine 3',5'-bis(diphosphate). Guanosine 3'-diphosphate 5'-triphosphate + H2O <=> Guanosine 3',5'-bis(diphosphate) + Orthophosphate (R03409, EC 3.6.1.11, 3.6.1.40). Catalysed by exopolyphosphatase / guanosine-5'-triphosphate,3'-diphosphate pyrophosphatase: O6R08_02405.
  Guanosine 3',5'-bis(diphosphate) <=> GDP. Guanosine 3',5'-bis(diphosphate) + H2O <=> GDP + Diphosphate (R00336, EC 3.1.7.2). Catalysed by GTP diphosphokinase / guanosine-3',5'-bis(diphosphate) 3'-diphosphatase: O6R08_05205.
  GDP <=> GTP. GTP + Pyruvate <=> GDP + Phosphoenolpyruvate (R00430, EC 2.7.1.40). Catalysed by pyruvate kinase: pyk.
  Guanosine <=> Guanine. Guanosine + H2O <=> Guanine + D-Ribose (R01677, EC 3.2.2.1). Catalysed by purine nucleosidase: O6R08_09480.
  Guanine <=> GMP. GMP + Diphosphate <=> Guanine + 5-Phospho-alpha-D-ribose 1-diphosphate (R01229, EC 2.4.2.8). Catalysed by hypoxanthine phosphoribosyltransferase: hpt (O6R08_01180).
  Xanthosine <=> Xanthine. Xanthosine + H2O <=> Xanthine + D-Ribose (R02143, EC 3.2.2.1). Catalysed by purine nucleosidase: O6R08_09480.
  Xanthine <=> Xanthosine 5'-phosphate. Xanthosine 5'-phosphate + Diphosphate <=> Xanthine + 5-Phospho-alpha-D-ribose 1-diphosphate (R02142, EC 2.4.2.8). Catalysed by hypoxanthine phosphoribosyltransferase: hpt.
  Xanthosine 5'-phosphate <=> Xanthosine. Xanthosine 5'-phosphate + H2O <=> Xanthosine + Orthophosphate (R02719, EC 3.1.3.5). Catalysed by 5'-nucleotidase: O6R08_08960.
  Xanthosine <=> Xanthine. Xanthosine + Orthophosphate <=> Xanthine + alpha-D-Ribose 1-phosphate (R02297, EC 2.4.2.1). Catalysed by purine-nucleoside phosphorylase: O6R08_07825.
  dGTP <=> dGMP. dGTP + H2O <=> dGMP + Diphosphate (R01855, EC 3.6.1.-). Catalysed by XTP/dITP diphosphohydrolase: rdgB (O6R08_07540).
  dGTP <=> Deoxyguanosine. dGTP + H2O <=> Deoxyguanosine + Triphosphate (R01856, EC 3.1.5.1). Catalysed by dGTPase: O6R08_04255.
  Deoxyguanosine <=> dGMP. dGMP + H2O <=> Deoxyguanosine + Orthophosphate (R01968, EC 3.1.3.5). Catalysed by 5'-nucleotidase: O6R08_08960.
  Deoxyguanosine <=> Guanine. Deoxyguanosine + Orthophosphate <=> Guanine + 2-Deoxy-D-ribose 1-phosphate (R01969, EC 2.4.2.1). Catalysed by purine-nucleoside phosphorylase: O6R08_07825.
  GTP <=> dGTP. GTP + Formate <=> dGTP + CO2 + H2O (R11633, EC 1.1.98.6). Catalysed by ribonucleoside-triphosphate reductase (formate): O6R08_09990.
  Dihydrofolate <=> Folate. Dihydrofolate + NAD+ <=> Folate + NADH + H+ (R02235, EC 1.5.1.3). Catalysed by dihydrofolate reductase: O6R08_07530.
  Folate <=> Tetrahydrofolate. Tetrahydrofolate + 2 NAD+ <=> Folate + 2 NADH + 2 H+ (R00937, EC 1.5.1.3). Catalysed by dihydrofolate reductase: O6R08_07530.
  Tetrahydrofolate <=> 10-Formyltetrahydrofolate. 10-Formyltetrahydrofolate + H2O <=> Formate + Tetrahydrofolate (R00944, EC 3.5.1.10). Catalysed by formyltetrahydrofolate deformylase: O6R08_07905.
  Folinic acid <=> 5,10-Methenyltetrahydrofolate. ATP + Folinic acid + H+ <=> ADP + Orthophosphate + 5,10-Methenyltetrahydrofolate (R02301, EC 6.3.3.2). Catalysed by 5-formyltetrahydrofolate cyclo-ligase: O6R08_02170.
  Tetrahydrofolate <=> 10-Formyltetrahydrofolate. L-Methionyl-tRNA + 10-Formyltetrahydrofolate <=> Tetrahydrofolate + N-Formylmethionyl-tRNA (R03940, EC 2.1.2.9). Catalysed by methionyl-tRNA formyltransferase: fmt (O6R08_05360).
  Tetrahydrofolate <=> 5,10-Methenyltetrahydrofolate. 5'-Phosphoribosylglycinamide + 5,10-Methenyltetrahydrofolate + H2O <=> 5'-Phosphoribosyl-N-formylglycinamide + Tetrahydrofolate (R04326, EC 2.1.2.2). Catalysed by phosphoribosylglycinamide formyltransferase 1: purN.
  Folate <=> Tetrahydrofolate. Tetrahydrofolate + 2 NADP+ <=> Folate + 2 NADPH + 2 H+ (R00940, EC 1.5.1.3). Catalysed by dihydrofolate reductase: O6R08_07530.
  Dihydrofolate <=> Folate. Dihydrofolate + NADP+ <=> Folate + NADPH + H+ (R02236, EC 1.5.1.3). Catalysed by dihydrofolate reductase: O6R08_07530.
  Adenylyl sulfate <=> P1,P4-Bis(5'-adenosyl)tetraphosphate. Adenylyl sulfate + ATP <=> Sulfate + P1,P4-Bis(5'-adenosyl)tetraphosphate (R01618, EC 2.7.7.53). Catalysed by ATP adenylyltransferase: O6R08_04855.
  Adenosine <=> Adenine. Adenosine + H2O <=> Adenine + D-Ribose (R01245, EC 3.2.2.1). Catalysed by purine nucleosidase: O6R08_09480.
  Adenosine <=> Adenine. Adenosine + Orthophosphate <=> Adenine + alpha-D-Ribose 1-phosphate (R01561, EC 2.4.2.1). Catalysed by purine-nucleoside phosphorylase: O6R08_07825; purine-nucleoside/S-methyl-5'-thioadenosine phosphorylase / adenosine deaminase: O6R08_03515.
  AMP <=> Adenine. AMP + Diphosphate <=> Adenine + 5-Phospho-alpha-D-ribose 1-diphosphate (R00190, EC 2.4.2.7). Catalysed by adenine phosphoribosyltransferase: O6R08_05195.
  P1,P4-Bis(5'-adenosyl)tetraphosphate <=> ADP. ADP + ATP <=> Orthophosphate + P1,P4-Bis(5'-adenosyl)tetraphosphate (R00126, EC 2.7.7.53). Catalysed by ATP adenylyltransferase: O6R08_04855.
  dATP <=> dADP. dATP + Pyruvate <=> dADP + Phosphoenolpyruvate (R01138, EC 2.7.1.40). Catalysed by pyruvate kinase: pyk.
  dADP <=> dAMP. ATP + dAMP <=> ADP + dADP (R01547, EC 2.7.4.3). Catalysed by adenylate kinase: O6R08_08295.
  dAMP <=> Deoxyadenosine. dAMP + H2O <=> Deoxyadenosine + Orthophosphate (R02088, EC 3.1.3.5). Catalysed by 5'-nucleotidase: O6R08_08960.
  Deoxyadenosine <=> Deoxyinosine. Deoxyadenosine + H2O <=> Deoxyinosine + Ammonia (R02556, EC 3.5.4.4). Catalysed by adenosine deaminase: O6R08_10875.
  Deoxyadenosine <=> Adenine. Deoxyadenosine + Orthophosphate <=> Adenine + 2-Deoxy-D-ribose 1-phosphate (R02557, EC 2.4.2.1). Catalysed by purine-nucleoside phosphorylase: O6R08_07825.
  ATP <=> dATP. ATP + Formate <=> dATP + CO2 + H2O (R11634, EC 1.1.98.6). Catalysed by ribonucleoside-triphosphate reductase (formate): O6R08_09990.
  Methanesulfonic acid <=> Sulfite. Methanesulfonic acid + Reduced FMN + Oxygen <=> FMN + Sulfite + H2O + Formaldehyde (R10206, EC 1.14.14.34, 1.14.14.5). Catalysed by FMN reductase: O6R08_09120.
  Cob(I)yrinate a,c diamide <=> Adenosyl cobyrinate a,c diamide. Cob(I)yrinate a,c diamide + ATP <=> Adenosyl cobyrinate a,c diamide + Triphosphate (R05220, EC 2.5.1.17). Catalysed by cob(I)alamin adenosyltransferase: O6R08_05590; cob(I)alamin adenosyltransferase: cobO.
  1-(5'-Phosphoribosyl)-5-amino-4-imidazolecarboxamide <=> 5-Amino-4-imidazolecarboxyamide. 1-(5'-Phosphoribosyl)-5-amino-4-imidazolecarboxamide + Diphosphate <=> 5-Amino-4-imidazolecarboxyamide + 5-Phospho-alpha-D-ribose 1-diphosphate (R04378, EC 2.4.2.7). Catalysed by adenine phosphoribosyltransferase: O6R08_05195.
  Inosine <=> Hypoxanthine. Inosine + H2O <=> Hypoxanthine + D-Ribose (R01770, EC 3.2.2.1). Catalysed by purine nucleosidase: O6R08_09480.
  Hypoxanthine <=> Deoxyinosine. Deoxyinosine + Orthophosphate <=> Hypoxanthine + 2-Deoxy-D-ribose 1-phosphate (R02748, EC 2.4.2.1). Catalysed by purine-nucleoside phosphorylase: O6R08_07825.
  IMP <=> Hypoxanthine. IMP + Diphosphate <=> Hypoxanthine + 5-Phospho-alpha-D-ribose 1-diphosphate (R01132, EC 2.4.2.8). Catalysed by hypoxanthine phosphoribosyltransferase: hpt.
  IMP <=> GMP. IMP + Ammonia + NADP+ <=> GMP + NADPH + H+ (R01134, EC 1.7.1.7). Catalysed by GMP reductase: O6R08_03250.
  Dimethylallyl diphosphate <=> tRNA containing 6-isopentenyladenosine. Dimethylallyl diphosphate + tRNA adenine <=> Diphosphate + tRNA containing 6-isopentenyladenosine (R01122, EC 2.5.1.75). Catalysed by tRNA dimethylallyltransferase: miaA (O6R08_04570).
  3-Methyl-2-oxobutanoic acid <=> [Dihydrolipoyllysine-residue (2-methylpropanoyl)transferase] S-(2-methylpropanoyl)dihydrolipoyllysine. 3-Methyl-2-oxobutanoic acid + Enzyme N6-(lipoyl)lysine <=> [Dihydrolipoyllysine-residue (2-methylpropanoyl)transferase] S-(2-methylpropanoyl)dihydrolipoyllysine + CO2 (R01701, EC 1.2.4.4). Catalysed by 2-oxoisovalerate dehydrogenase E1 component subunit alpha: pdhA; 2-oxoisovalerate dehydrogenase E1 component subunit beta: O6R08_09690.
  2-Oxobutanoate <=> 2-(alpha-Hydroxypropyl)thiamine diphosphate. 2-Oxobutanoate + Thiamin diphosphate <=> 2-(alpha-Hydroxypropyl)thiamine diphosphate + CO2 (R10996, EC 1.2.4.4). Catalysed by 2-oxoisovalerate dehydrogenase E1 component subunit alpha: pdhA; 2-oxoisovalerate dehydrogenase E1 component subunit beta: O6R08_09690.
  2-(alpha-Hydroxypropyl)thiamine diphosphate <=> Enzyme N6-(S-propyldihydrolipoyl)lysine. 2-(alpha-Hydroxypropyl)thiamine diphosphate + Enzyme N6-(lipoyl)lysine <=> Enzyme N6-(S-propyldihydrolipoyl)lysine + Thiamin diphosphate (R10997, EC 1.2.4.4). Catalysed by 2-oxoisovalerate dehydrogenase E1 component subunit alpha: pdhA; 2-oxoisovalerate dehydrogenase E1 component subunit beta: O6R08_09690.
  (S)-3-Methyl-2-oxopentanoic acid <=> [Dihydrolipoyllysine-residue (2-methylpropanoyl)transferase] S-(2-methylbutanoyl)dihydrolipoyllysine. (S)-3-Methyl-2-oxopentanoic acid + Enzyme N6-(lipoyl)lysine <=> [Dihydrolipoyllysine-residue (2-methylpropanoyl)transferase] S-(2-methylbutanoyl)dihydrolipoyllysine + CO2 (R04225, EC 1.2.4.4). Catalysed by 2-oxoisovalerate dehydrogenase E1 component subunit alpha: pdhA; 2-oxoisovalerate dehydrogenase E1 component subunit beta: O6R08_09690.
  (S)-2-Methylbutanoyl-CoA <=> [Dihydrolipoyllysine-residue (2-methylpropanoyl)transferase] S-(2-methylbutanoyl)dihydrolipoyllysine. (S)-2-Methylbutanoyl-CoA + Enzyme N6-(dihydrolipoyl)lysine <=> CoA + [Dihydrolipoyllysine-residue (2-methylpropanoyl)transferase] S-(2-methylbutanoyl)dihydrolipoyllysine (R03174, EC 2.3.1.168). Catalysed by 2-oxoisovalerate dehydrogenase E2 component (dihydrolipoyl transacylase): O6R08_09685.
  D-Fructose <=> D-Fructose 6-phosphate. ATP + D-Fructose <=> ADP + D-Fructose 6-phosphate (R00760, EC 2.7.1.4). Catalysed by fructokinase: O6R08_10835.
  D-Fructose 1-phosphate <=> Glycerone phosphate. D-Fructose 1-phosphate <=> Glycerone phosphate + D-Glyceraldehyde (R02568, EC 4.1.2.13). Catalysed by fructose-bisphosphate aldolase, class I: O6R08_09290; fructose-bisphosphate aldolase, class II: fbaA.
  D-Fructose <=> D-Fructose 1-phosphate. Protein N(pi)-phospho-L-histidine + D-Fructose <=> Protein histidine + D-Fructose 1-phosphate (R03232, EC 2.7.1.202). Catalysed by fructose PTS system EIIBC or EIIC component: O6R08_00470.
  alpha-D-Glucose <=> beta-D-Glucose (R01602, EC 5.1.3.3). Catalysed by aldose 1-epimerase: O6R08_04550.
  beta-D-Glucose <=> beta-D-Glucose 6-phosphate. ATP + beta-D-Glucose <=> ADP + beta-D-Glucose 6-phosphate (R01600, EC 2.7.1.2). Catalysed by glucokinase: O6R08_03330.
  beta-D-Glucose <=> beta-D-Glucose 6-phosphate. Polyphosphate + beta-D-Glucose <=> Polyphosphate + beta-D-Glucose 6-phosphate (R02187, EC 2.7.1.63). Catalysed by polyphosphate glucokinase: O6R08_09815.
  alpha-D-Glucose 6-phosphate <=> alpha-D-Glucose. Protein N(pi)-phospho-L-histidine + D-Glucose <=> Protein histidine + alpha-D-Glucose 6-phosphate (R02738, EC 2.7.1.199). Catalysed by sugar PTS system EIIA component: O6R08_01315, O6R08_03150; glucose PTS system EIICB or EIICBA component: O6R08_01320.
  CTP <=> CMP. CTP + H2O <=> CMP + Diphosphate (R00515, EC 3.6.1.-). Catalysed by nucleoside triphosphate pyrophosphatase: O6R08_07705.
  CMP <=> Cytidine. CMP + H2O <=> Cytidine + Orthophosphate (R00511, EC 3.1.3.5). Catalysed by 5'-nucleotidase: O6R08_08960.
  Cytidine <=> Uridine. Cytidine + H2O <=> Uridine + Ammonia (R01878, EC 3.5.4.5). Catalysed by cytidine deaminase: O6R08_07865.
  CMP <=> Cytidine. ATP + Cytidine <=> ADP + CMP (R00513, EC 2.7.1.48). Catalysed by uridine kinase: O6R08_07845.
  CMP <=> Cytidine. UTP + Cytidine <=> UDP + CMP (R00516). Catalysed by uridine kinase: O6R08_07845.
  CMP <=> Cytidine. GTP + Cytidine <=> GDP + CMP (R00517, EC 2.7.1.48). Catalysed by uridine kinase: O6R08_07845.
  CMP <=> Cytidine. dATP + Cytidine <=> dADP + CMP (R01548). Catalysed by uridine kinase: O6R08_07845.
  CMP <=> Cytidine. dGTP + Cytidine <=> dGDP + CMP (R02091). Catalysed by uridine kinase: O6R08_07845.
  CMP <=> Cytidine. dCTP + Cytidine <=> dCDP + CMP (R02371). Catalysed by uridine kinase: O6R08_07845.
  CMP <=> Cytidine. dUTP + Cytidine <=> dUDP + CMP (R02372). Catalysed by uridine kinase: O6R08_07845.
  CDP <=> CMP. ATP + CMP <=> ADP + CDP (R00512, EC 2.7.4.25). Catalysed by CMP/dCMP kinase: cmk (O6R08_05430).
  dUDP <=> dUMP. ATP + dUMP <=> ADP + dUDP (R02098, EC 2.7.4.9). Catalysed by dTMP kinase: tmk.
  dUMP <=> dCMP. dCMP + H2O <=> dUMP + Ammonia (R01663, EC 3.5.4.12). Catalysed by dCMP deaminase: O6R08_08935.
  dUTP <=> UTP. UTP + Formate <=> dUTP + CO2 + H2O (R11635, EC 1.1.98.6). Catalysed by ribonucleoside-triphosphate reductase (formate): O6R08_09990.
  CTP <=> dCTP. CTP + Formate <=> dCTP + CO2 + H2O (R11636, EC 1.1.98.6). Catalysed by ribonucleoside-triphosphate reductase (formate): O6R08_09990.
  5-Aminopentanoate <=> D-Proline (R02825, EC 1.4.1.12). Catalysed by 2,4-diaminopentanoate dehydrogenase: ord (O6R08_10890).
  (2R,5S)-2,5-Diaminohexanoate <=> 2-Amino-5-oxohexanoate. (2R,5S)-2,5-Diaminohexanoate + H2O + NAD+ <=> 2-Amino-5-oxohexanoate + Ammonia + NADH + H+ (R04687, EC 1.4.1.12). Catalysed by 2,4-diaminopentanoate dehydrogenase: ord.
  (2R,5S)-2,5-Diaminohexanoate <=> 2-Amino-5-oxohexanoate. (2R,5S)-2,5-Diaminohexanoate + H2O + NADP+ <=> 2-Amino-5-oxohexanoate + Ammonia + NADPH + H+ (R04688, EC 1.4.1.12). Catalysed by 2,4-diaminopentanoate dehydrogenase: ord.
  L-Serine <=> Dehydroalanine. L-Serine <=> Dehydroalanine + H2O (R00590, EC 4.3.1.17). Catalysed by L-serine dehydratase: O6R08_01765.
  L-Serine <=> 5,10-Methylenetetrahydromethanopterin. L-Serine + 5,6,7,8-Tetrahydromethanopterin <=> 5,10-Methylenetetrahydromethanopterin + Glycine + H2O (R09099, EC 2.1.2.1). Catalysed by glycine hydroxymethyltransferase: O6R08_01665.
  Chitobiose <=> N-Acetyl-D-glucosamine. Chitobiose + H2O <=> 2 N-Acetyl-D-glucosamine (R00022, EC 3.2.1.52). Catalysed by beta-N-acetylhexosaminidase: O6R08_07440; hexosaminidase: O6R08_01115, O6R08_02770, O6R08_06680.
  Uroporphyrinogen I <=> Coproporphyrinogen I. Uroporphyrinogen I <=> Coproporphyrinogen I + 4 CO2 (R04972, EC 4.1.1.37). Catalysed by uroporphyrinogen decarboxylase: hemE.
  Protoporphyrin <=> Magnesium protoporphyrin. ATP + Protoporphyrin + Magnesium cation + H2O <=> ADP + Orthophosphate + Magnesium protoporphyrin + 2 H+ (R03877, EC 6.6.1.1). Catalysed by magnesium chelatase subunit D: O6R08_00310; magnesium chelatase subunit I: O6R08_00305.
  Heme <=> Heme O. Heme + H2O + trans,trans-Farnesyl diphosphate <=> Heme O + Diphosphate (R07411, EC 2.5.1.141). Catalysed by heme o synthase: O6R08_07140.
  Heme O <=> Heme A. Heme O + H2O + 2 Acceptor <=> Heme A + 2 Reduced acceptor (R07412, EC 1.17.99.9). Catalysed by heme a synthase: O6R08_02980, O6R08_07130.
  Hydroxyproline <=> L-1-Pyrroline-3-hydroxy-5-carboxylate. Hydroxyproline + NAD+ <=> L-1-Pyrroline-3-hydroxy-5-carboxylate + NADH + H+ (R03291, EC 1.5.1.2). Catalysed by pyrroline-5-carboxylate reductase: proC.
  Hydroxyproline <=> L-1-Pyrroline-3-hydroxy-5-carboxylate. Hydroxyproline + NADP+ <=> L-1-Pyrroline-3-hydroxy-5-carboxylate + NADPH + H+ (R03293, EC 1.5.1.2). Catalysed by pyrroline-5-carboxylate reductase: proC.
  alpha-D-Ribose 1-phosphate <=> D-Ribose 5-phosphate (R01057, EC 5.4.2.2). Catalysed by phosphoglucomutase: pgm.
  UMP <=> UTP. UTP + H2O <=> UMP + Diphosphate (R00662, EC 3.6.1.-). Catalysed by nucleoside triphosphate pyrophosphatase: O6R08_07705.
  UMP <=> Uridine. UMP + H2O <=> Uridine + Orthophosphate (R00963, EC 3.1.3.5). Catalysed by 5'-nucleotidase: O6R08_08960.
  UMP <=> Uracil. UMP + Diphosphate <=> Uracil + 5-Phospho-alpha-D-ribose 1-diphosphate (R00966, EC 2.4.2.9). Catalysed by uracil phosphoribosyltransferase: upp (O6R08_10300); pyrimidine operon attenuation protein / uracil phosphoribosyltransferase: pyrR (O6R08_04460).
  UMP <=> Uridine. UTP + Uridine <=> UDP + UMP (R00967). Catalysed by uridine kinase: O6R08_07845.
  UMP <=> Uridine. GTP + Uridine <=> GDP + UMP (R00968, EC 2.7.1.48). Catalysed by uridine kinase: O6R08_07845.
  UMP <=> Uridine. ITP + Uridine <=> IDP + UMP (R00970). Catalysed by uridine kinase: O6R08_07845.
  UMP <=> Uridine. dGTP + Uridine <=> dGDP + UMP (R01880). Catalysed by uridine kinase: O6R08_07845.
  UMP <=> Uridine. dTTP + Uridine <=> dTDP + UMP (R02097). Catalysed by uridine kinase: O6R08_07845.
  UMP <=> Uridine. dCTP + Uridine <=> dCDP + UMP (R02327). Catalysed by uridine kinase: O6R08_07845.
  UMP <=> Uridine. dUTP + Uridine <=> dUDP + UMP (R02332). Catalysed by uridine kinase: O6R08_07845.
  Riboflavin <=> FMN. FMN + H2O <=> Riboflavin + Orthophosphate (R00548, EC 3.1.3.102). Catalysed by riboflavin kinase / FMN hydrolase: O6R08_00175.
  Thiamin diphosphate <=> Thiamin monophosphate. Thiamin diphosphate + H2O <=> Thiamin monophosphate + Orthophosphate (R00615, EC 3.6.1.-). Catalysed by ribosome biogenesis GTPase / thiamine phosphate phosphatase: rsgA.
  Thiamin diphosphate <=> Thiamin triphosphate. Thiamin diphosphate + ADP <=> Thiamin triphosphate + AMP (R11319, EC 2.7.4.3). Catalysed by adenylate kinase: O6R08_08295.
  myo-Inositol <=> 2,4,6/3,5-Pentahydroxycyclohexanone. myo-Inositol + NAD+ <=> 2,4,6/3,5-Pentahydroxycyclohexanone + NADH + H+ (R01183, EC 1.1.1.18). Catalysed by myo-inositol 2-dehydrogenase / D-chiro-inositol 1-dehydrogenase: iolG (O6R08_02040).
  2,4,6/3,5-Pentahydroxycyclohexanone <=> 3D-3,5/4-Trihydroxycyclohexane-1,2-dione. 2,4,6/3,5-Pentahydroxycyclohexanone <=> 3D-3,5/4-Trihydroxycyclohexane-1,2-dione + H2O (R02782, EC 4.2.1.44). Catalysed by inosose dehydratase: O6R08_02035.
  3D-3,5/4-Trihydroxycyclohexane-1,2-dione <=> 5-Deoxy-D-glucuronate. 3D-3,5/4-Trihydroxycyclohexane-1,2-dione + H2O <=> 5-Deoxy-D-glucuronate (R08603, EC 3.7.1.22). Catalysed by 3D-(3,5/4)-trihydroxycyclohexane-1,2-dione acylhydrolase (decyclizing): iolD (O6R08_02005).
  5-Deoxy-D-glucuronate <=> 2-Deoxy-5-keto-D-gluconic acid (R08503, EC 5.3.1.30). Catalysed by 5-deoxy-glucuronate isomerase: iolB (O6R08_02000).
  Triacylated phosphatidyl-myo-inositol dimannoside <=> Triacylated phosphatidyl-myo-inositol trimannoside. GDP-D-mannose + Triacylated phosphatidyl-myo-inositol dimannoside <=> GDP + Triacylated phosphatidyl-myo-inositol trimannoside (R11994, EC 2.4.1.-). Catalysed by alpha-1,6-mannosyltransferase: O6R08_08245.
  2-Polyprenyl-6-methoxy-1,4-benzoquinone <=> 2-Polyprenyl-3-methyl-6-methoxy-1,4-benzoquinone. 2-Polyprenyl-6-methoxy-1,4-benzoquinone + S-Adenosyl-L-methionine <=> 2-Polyprenyl-3-methyl-6-methoxy-1,4-benzoquinone + S-Adenosyl-L-homocysteine (R08774). Catalysed by demethylmenaquinone methyltransferase / 2-methoxy-6-polyprenyl-1,4-benzoquinol methylase: O6R08_08895.
  Links Ubiquinol and Ubiquinone. 2 Ubiquinol + Oxygen + 4 H+ <=> 2 Ubiquinone + 2 H2O + 4 H+ (R11325, EC 7.1.1.7). Catalysed by cytochrome bd ubiquinol oxidase subunit I: O6R08_00615; cytochrome bd ubiquinol oxidase subunit II: cydB (O6R08_00610).
  meso-2,6-Diaminoheptanedioate <=> UDP-N-acetylmuramoyl-L-alanyl-gamma-D-glutamyl-meso-2,6-diaminopimelate. ATP + UDP-N-acetylmuramoyl-L-alanyl-D-glutamate + meso-2,6-Diaminoheptanedioate <=> ADP + Orthophosphate + UDP-N-acetylmuramoyl-L-alanyl-gamma-D-glutamyl-meso-2,6-diaminopimelate (R02788, EC 6.3.2.13). Catalysed by UDP-N-acetylmuramoyl-L-alanyl-D-glutamate--2,6-diaminopimelate ligase: O6R08_03470.
  UDP-N-acetylmuramoyl-L-alanyl-gamma-D-glutamyl-meso-2,6-diaminopimelate <=> UDP-N-acetylmuramoyl-L-alanyl-D-glutamyl-6-carboxy-L-lysyl-D-alanyl-D-alanine. ATP + UDP-N-acetylmuramoyl-L-alanyl-gamma-D-glutamyl-meso-2,6-diaminopimelate + D-Alanyl-D-alanine <=> ADP + Orthophosphate + UDP-N-acetylmuramoyl-L-alanyl-D-glutamyl-6-carboxy-L-lysyl-D-alanyl-D-alanine (R04617, EC 6.3.2.10). Catalysed by UDP-N-acetylmuramoyl-tripeptide--D-alanyl-D-alanine ligase: O6R08_03475.
  UDP-N-acetylmuramoyl-L-alanyl-D-glutamyl-6-carboxy-L-lysyl-D-alanyl-D-alanine <=> Undecaprenyl-diphospho-N-acetylmuramoyl-L-alanyl-D-glutamyl-meso-2,6-diaminopimeloyl-D-alanyl-D-alanine. UDP-N-acetylmuramoyl-L-alanyl-D-glutamyl-6-carboxy-L-lysyl-D-alanyl-D-alanine + di-trans,poly-cis-Undecaprenyl phosphate <=> UMP + Undecaprenyl-diphospho-N-acetylmuramoyl-L-alanyl-D-glutamyl-meso-2,6-diaminopimeloyl-D-alanyl-D-alanine (R05630, EC 2.7.8.13). Catalysed by phospho-N-acetylmuramoyl-pentapeptide-transferase: mraY (O6R08_03480).
  Undecaprenyl-diphospho-N-acetylmuramoyl-L-alanyl-D-glutamyl-meso-2,6-diaminopimeloyl-D-alanyl-D-alanine <=> Undecaprenyl-diphospho-N-acetylmuramoyl-(N-acetylglucosamine)-L-alanyl-D-glutamyl-meso-2,6-diaminopimeloyl-D-alanyl-D-alanine. Undecaprenyl-diphospho-N-acetylmuramoyl-L-alanyl-D-glutamyl-meso-2,6-diaminopimeloyl-D-alanyl-D-alanine + UDP-N-acetyl-alpha-D-glucosamine <=> Undecaprenyl-diphospho-N-acetylmuramoyl-(N-acetylglucosamine)-L-alanyl-D-glutamyl-meso-2,6-diaminopimeloyl-D-alanyl-D-alanine + UDP (R05032, EC 2.4.1.227). Catalysed by UDP-N-acetylglucosamine--N-acetylmuramyl-(pentapeptide) pyrophosphoryl-undecaprenol N-acetylglucosamine transferase: murG (O6R08_03495).
  Sucrose <=> D-Glucose + D-Fructose. Sucrose + H2O <=> D-Fructose + D-Glucose (R00801, EC 3.2.1.20). Catalysed by alpha-glucosidase: O6R08_07340.
  alpha,alpha-Trehalose <=> D-Glucose. alpha,alpha-Trehalose + Orthophosphate <=> D-Glucose + beta-D-Glucose 1-phosphate (R02727, EC 2.4.1.64). Catalysed by alpha,alpha-trehalose phosphorylase: O6R08_05005.
  UDP-glucose <=> alpha,alpha'-Trehalose 6-phosphate. UDP-glucose + alpha-D-Glucose 6-phosphate <=> UDP + alpha,alpha'-Trehalose 6-phosphate (R02737, EC 2.4.1.15). Catalysed by trehalose 6-phosphate synthase: O6R08_04300.
  alpha,alpha'-Trehalose 6-phosphate <=> alpha,alpha-Trehalose. alpha,alpha'-Trehalose 6-phosphate + H2O <=> alpha,alpha-Trehalose + Orthophosphate (R02778, EC 3.1.3.12). Catalysed by trehalose 6-phosphate phosphatase: otsB (O6R08_04305).
  (Indol-3-yl)acetamide <=> Indole-3-acetate. (Indol-3-yl)acetamide + H2O <=> Indole-3-acetate + Ammonia (R03096, EC 3.5.1.4). Catalysed by amidase: O6R08_09425.
  3-Hydroxyanthranilate <=> Cinnavalininate. 2 3-Hydroxyanthranilate + 4 Oxygen <=> Cinnavalininate + 2 Superoxide + 2 Hydrogen peroxide + 2 H+ (R02670, EC 1.11.1.6). Catalysed by catalase: O6R08_00290.
  Nicotinate D-ribonucleotide <=> Nicotinate. Nicotinate D-ribonucleotide + Diphosphate + ADP + Orthophosphate <=> Nicotinate + 5-Phospho-alpha-D-ribose 1-diphosphate + ATP + H2O + H+ (R01724, EC 6.3.4.21). Catalysed by nicotinate phosphoribosyltransferase: O6R08_07565.
  Nicotinate D-ribonucleotide <=> Deamino-NAD+. Deamino-NAD+ + H2O <=> AMP + Nicotinate D-ribonucleotide (R03004, EC 3.6.1.22). Catalysed by NAD+ diphosphatase: nudC (O6R08_05910).
  Nicotinate D-ribonucleotide <=> Nicotinate D-ribonucleoside. Nicotinate D-ribonucleotide + H2O <=> Nicotinate D-ribonucleoside + Orthophosphate (R03346, EC 3.1.3.5). Catalysed by 5'-nucleotidase: O6R08_08960.
  Nicotinate D-ribonucleoside <=> Nicotinate. Nicotinate D-ribonucleoside + Orthophosphate <=> Nicotinate + alpha-D-Ribose 1-phosphate + H+ (R02295, EC 2.4.2.1). Catalysed by purine-nucleoside phosphorylase: O6R08_07825.
  NAD+ <=> NADP+. ATP + NAD+ <=> ADP + NADP+ (R00104, EC 2.7.1.23). Catalysed by NAD+ kinase: O6R08_06285.
  NAD+ <=> NADP+. NADPH + NAD+ + H+ <=> NADP+ + NADH + H+ (R13176, EC 7.1.1.1). Catalysed by proton-translocating NAD(P)+ transhydrogenase subunit alpha: O6R08_02880; proton-translocating NAD(P)+ transhydrogenase subunit beta: O6R08_02885.
  dGDP <=> dGTP. dGTP + Pyruvate <=> dGDP + Phosphoenolpyruvate (R01858, EC 2.7.1.40). Catalysed by pyruvate kinase: pyk.
  dGDP <=> dGMP. ATP + dGMP <=> ADP + dGDP (R02090, EC 2.7.4.8). Catalysed by guanylate kinase: gmk.
  dCDP <=> dCMP. ATP + dCMP <=> ADP + dCDP (R01665, EC 2.7.4.25). Catalysed by CMP/dCMP kinase: cmk.
  Links Enzyme N6-(lipoyl)lysine + 4-Methyl-2-oxopentanoate and [Dihydrolipoyllysine-residue (2-methylpropanoyl)transferase] S-(3-methylbutanoyl)dihydrolipoyllysine. 4-Methyl-2-oxopentanoate + Enzyme N6-(lipoyl)lysine <=> [Dihydrolipoyllysine-residue (2-methylpropanoyl)transferase] S-(3-methylbutanoyl)dihydrolipoyllysine + CO2 (R01702, EC 1.2.4.4). Catalysed by 2-oxoisovalerate dehydrogenase E1 component subunit alpha: pdhA; 2-oxoisovalerate dehydrogenase E1 component subunit beta: O6R08_09690.
  L-Alanine <=> Pyruvate. L-Alanine + NAD+ + H2O <=> Pyruvate + Ammonia + NADH + H+ (R00396, EC 1.4.1.1). Catalysed by alanine dehydrogenase: ald (O6R08_06480), ald (O6R08_10880).
  L-Alanine <=> D-Alanine (R00401, EC 5.1.1.1). Catalysed by alanine racemase: alr (O6R08_10935).
  L-Citrulline <=> L-Arginine. L-Arginine + H2O <=> L-Citrulline + Ammonia (R00552, EC 3.5.3.6). Catalysed by arginine deiminase: O6R08_07715.
